Lactobacillus salivarius strain AH4331 (Tjmoutinho/Lactobacillus): Primary bile acid biosynthesis
Organism: Ligilactobacillus salivarius
8 reactions and 4 genes.
The model file names no subsystems; reactions are grouped by the subsystem or pathway that their identifiers have in BiGG, VMH, KEGG or MetaCyc, so a group may be only a fragment of its pathway.

1. chenodeoxycholoyltaurine amidohydrolase (rxn02796_c), EC 3.5.1.24, 3.5.1.74
   H2O + Taurochenodeoxycholate <=> Taurine + Chenodiol  (cytosol)
   Genes: 1624__SBML_DOTCSBML_DOT__peg_._1369 or 1624__SBML_DOTCSBML_DOT__peg_._945

2. Taurocholate amidohydrolase (rxn02015_c), EC 3.5.1.24
   H2O + Taurocholate <=> Taurine + Cholate  (cytosol)
   Genes: 1624__SBML_DOTCSBML_DOT__peg_._1369 or 1624__SBML_DOTCSBML_DOT__peg_._945

3. Glycocholate amidohydrolase (rxn04068_c), EC 3.5.1.24
   H2O + Glycocholate <=> Glycine + Cholate  (cytosol)
   Genes: 1624__SBML_DOTCSBML_DOT__peg_._1369 or 1624__SBML_DOTCSBML_DOT__peg_._945

4. Glycochenodeoxycholate amidohydrolase (rxn02795_c), EC 3.5.1.24
   H2O + Glycochenodeoxycholate <=> Glycine + Chenodiol  (cytosol)
   Genes: 1624__SBML_DOTCSBML_DOT__peg_._1369 or 1624__SBML_DOTCSBML_DOT__peg_._945

5. 3alpha,7alpha,12alpha-trihydroxy-5beta-cholanoyl-CoA:propanoyl-CoA C-acyltransferase (rxn02639_c), EC 2.3.1.176
   Propionyl-CoA + Choloyl-CoA <=> CoA + 3alpha,7alpha,12alpha-Trihydroxy-5beta-24-oxocholestanoyl-CoA  (cytosol)
   Genes: 1624__SBML_DOTCSBML_DOT__peg_._1366

6. 3alpha,7alpha,12alpha,24-tetrahydroxy-5beta-cholestanoyl-CoA:NAD+ oxidoreductase (rxn03289_c), EC 1.1.1.35
   NAD + 3alpha,7alpha,12alpha,24-Tetrahydroxy-5beta-cholestanoyl-CoA <=> NADH + H+ + 3alpha,7alpha,12alpha-Trihydroxy-5beta-24-oxocholestanoyl-CoA  (cytosol)
   Genes: 1624__SBML_DOTCSBML_DOT__peg_._83

7. 3alpha,7alpha,24-trihydroxy-5beta-cholestanoyl-CoA:NAD+ oxidoreductase (rxn03287_c), EC 1.1.1.35
   NAD + 3alpha,7alpha,24-Trihydroxy-5beta-cholestanoyl-CoA <=> NADH + H+ + 3alpha,7alpha-Dihydroxy-5beta-24-oxocholestanoyl-CoA  (cytosol)
   Genes: 1624__SBML_DOTCSBML_DOT__peg_._83

8. Propanoyl-CoA:acetyl-CoA C-acyltransferase (rxn14138_c), EC 2.3.1.176
   Propionyl-CoA + Chenodeoxycholoyl-CoA <=> CoA + 3alpha,7alpha-Dihydroxy-5beta-24-oxocholestanoyl-CoA  (cytosol)
   Genes: 1624__SBML_DOTCSBML_DOT__peg_._1366